Pathway: Valine, leucine and isoleucine degradation - Mycoplasmoides gallisepticum R(low)
KEGG pathway mga00280
Organism: Mycoplasmoides gallisepticum R(low) (Prokaryotes > Bacteria > Mycoplasmatota > Mycoplasmoides)
Derived from the reference map by orthology, which does not show that the pathway is active here.
Class: Metabolism > Amino acid metabolism

Reactions:
  Enzyme N6-(dihydrolipoyl)lysine => Enzyme N6-(lipoyl)lysine. Enzyme N6-(dihydrolipoyl)lysine + NAD+ <=> Enzyme N6-(lipoyl)lysine + NADH + H+ (R07618, EC 1.8.1.4). Catalysed by dihydrolipoyl dehydrogenase: lpd (MGA_0161).
  (S)-Methylmalonate semialdehyde => Methylmalonate. (S)-Methylmalonate semialdehyde + NAD+ + H2O <=> Methylmalonate + NADH + H+ (R03869, EC 1.2.1.3). Catalysed by aldehyde dehydrogenase (NAD+): MGA_0590.
